762966.3 (emmamglass/ProbioticsAndWomensHealth): Tryptophan metabolism
Organism: Parasutterella excrementihominis YIT 11859
14 reactions and 12 genes.
The model file names no subsystems; reactions are grouped by the subsystem or pathway that their identifiers have in BiGG, VMH, KEGG or MetaCyc, so a group may be only a fragment of its pathway.
Identifiers like lpy:FIV34_14510 are KEGG genes, often of other species, which seem to stand in for this genome's matching genes.

reaction | equation | compartment | EC | gene rule | PMID
2-Aminomuconate Aminohydrolase | o-Aminomuconate + H2O → 4-Oxalocrotonate + NH3 | cytosol | 3.5.99.5 | lpy:FIV34_14510 or mtt:Ftrac_3614 or sufl:FIL70_14010 or vma:VAB18032_28736 | -
2-Oxoadipate Dehydrogenase Complex | 2-Oxoadipate + NAD + CoA ⇌ Glutaryl-CoA + NADH + CO2 | cytosol | 1.2.4.2, 1.8.1.4, 2.3.1.61 | bbay:A4V04_02970 | -
Indole Acetamide Hydrolase | Indole-3-acetamide + H2O → Indoleacetate + NH3 | cytosol | 3.5.1.4 | bbay:A4V04_08635 or lagg:B0E33_10030 | -
3-Indoleacetonitrile aminohydrolase | 3-Indoleacetonitrile + 2 H2O ⇌ NH3 + Indoleacetate | cytosol | 3.5.5.1 | ges:VT84_22790 or dar:Daro_3329 | -
Indole-3-acetaldehyde:NAD+ oxidoreductase | Indoleacetaldehyde + H2O + NAD ⇌ NADH + 2 H+ + Indoleacetate | cytosol | 1.2.1.3 | sld:T261_0279 | -
Aryl-formylamine amidohydrolase | 5-Hydroxy-N-formylkynurenine + H2O ⇌ 5-Hydroxykynurenine + Formate + H+ | cytosol | 3.5.1.9 | gfe:Gferi_13145 | -
Arylformamidase | N-Formylkynurenine + H2O ⇌ L-Kynurenine + Formate + H+ | cytosol | 3.5.1.9 | gfe:Gferi_13145 | -
N-Formylanthranilate amidohydrolase | Formylanthranilate + H2O ⇌ Formate + H+ + Anthranilate | cytosol | 3.5.1.9 | gfe:Gferi_13145 | -
L-Kynurenine hydrolase | L-Kynurenine + H2O → L-Alanine + H+ + Anthranilate | cytosol | 3.7.1.3 | - | -
5-Hydroxykynurenamine decarboxy-lyase | 5-Hydroxykynurenine + H+ → 5-Hydroxykynurenamine + CO2 | cytosol | 4.1.1.28 | mag:amb2852 | -
Aromatic-L-amino-acid decarboxylase | L-Tryptophan + H+ → Tryptamine + CO2 | cytosol | 4.1.1.105, 4.1.1.28 | mag:amb2852 | -
5-Hydroxy-L-tryptophan decarboxy-lyase | 5-Hydroxy-L-tryptophan + H+ → Serotonin + CO2 | cytosol | 4.1.1.28 | mag:amb2852 | -
5-Hydroxyindoleacetaldehyde:NAD+ oxidoreductase | 5-Hydroxyindoleacetaldehyde + H2O + NAD ⇌ 5-Hydroxyindoleacetate + NADH + 2 H+ | cytosol | 1.2.1.3 | sld:T261_0279 | -
L-tryptophan:oxygen 2,3-oxidoreductase (decyclizing) | O2 + L-Tryptophan → N-Formylkynurenine | cytosol | 1.13.11.11, 1.13.11.52 | - | -

Genes: lpy:FIV34_14510, mtt:Ftrac_3614, sufl:FIL70_14010, vma:VAB18032_28736, bbay:A4V04_02970, bbay:A4V04_08635, lagg:B0E33_10030, ges:VT84_22790, dar:Daro_3329, gfe:Gferi_13145, mag:amb2852, sld:T261_0279